One subsystem of GFM_MEintmetabat2729_SEED_model (celawson87/reverseEcology), a genome-scale metabolic model of an organism or community that the file does not name: 10 reactions and 15 genes.
The model file names no subsystems; reactions are grouped by the subsystem or pathway that their identifiers have in BiGG, VMH, KEGG or MetaCyc, so a group may be only a fragment of its pathway.

1. Imidazole acetaldehyde:NAD+ oxidoreductase, EC 1.2.1.3
   Imidazole acetaldehyde + H2O + NAD -> 2 H+ + NADH + 4-Imidazoleacetate  (cytosol_0)
   Genes: kb|g.236111.CDS.1517

2. 5-Amino-2-oxopentanoate:2-oxoglutarate aminotransferase, EC 2.6.1.9
   L-histidinol-phosphate + 2-Oxoglutarate <-> imidazole acetol-phosphate + L-Glutamate  (cytosol_0)
   Genes: (kb|g.236111.CDS.1120 or kb|g.236111.CDS.1498) and unknown gene

3. L-Histidinol:NAD+ oxidoreductase, EC 1.1.1.23
   L-Histidinol + NAD <-> L-Histidinal + H+ + NADH  (cytosol_0)
   Genes: kb|g.236111.CDS.1475

4. L-Histidinal:NAD+ oxidoreductase, EC 1.1.1.23
   L-Histidinal + H2O + NAD -> 2 H+ + L-Histidine + NADH  (cytosol_0)
   Genes: kb|g.236111.CDS.1475

5. 1-(5-Phospho-D-ribosyl)-ATP:pyrophosphate phosphoribosyl-transferase, EC 2.4.2.17
   ATP + PRPP -> PPi + Phosphoribosyl-ATP  (cytosol_0)
   Genes: kb|g.236111.CDS.789

6. Phosphoribosyl-ATP pyrophosphohydrolase, EC 3.6.1.31
   H2O + Phosphoribosyl-ATP -> Phosphoribosyl-AMP + PPi  (cytosol_0)
   Genes: unknown gene and (kb|g.236111.CDS.1504 or kb|g.236111.CDS.1126)

7. 1-(5-phospho-D-ribosyl)-AMP 1,6-hydrolase, EC 3.5.4.19
   H2O + Phosphoribosyl-AMP <-> phosphoribosylformiminoaicar-phosphate  (cytosol_0)
   Genes: unknown gene and (kb|g.236111.CDS.1504 or kb|g.236111.CDS.1126)

8. N-(5'-Phospho-D-ribosylformimino)-5-amino-1-, EC 5.3.1.16
   phosphoribosylformiminoaicar-phosphate <-> phosphoribulosylformimino-AICAR-phosphate  (cytosol_0)
   Genes: kb|g.236111.CDS.1123 or kb|g.236111.CDS.1501

9. Imidazole-glycerol-3-phosphate synthase, EC 2.4.2.-, 4.1.3.-, 4.3.2.10
   phosphoribulosylformimino-AICAR-phosphate + L-Glutamine -> H+ + AICAR + L-Glutamate + D-erythro-imidazol-glycerol-phosphate  (cytosol_0)
   Genes: (kb|g.236111.CDS.1502 or kb|g.236111.CDS.1124) and (kb|g.236111.CDS.1500 or kb|g.236111.CDS.1122)

10. D-erythro-1-(Imidazol-4-yl)glycerol 3-phosphate hydro-lyase, EC 4.2.1.19
   D-erythro-imidazol-glycerol-phosphate -> imidazole acetol-phosphate + H2O  (cytosol_0)
   Genes: kb|g.236111.CDS.1499 or kb|g.236111.CDS.1121

Genes: kb|g.236111.CDS.1517, kb|g.236111.CDS.1504, kb|g.236111.CDS.1126, kb|g.236111.CDS.1123, kb|g.236111.CDS.1501, kb|g.236111.CDS.1120, kb|g.236111.CDS.1498, kb|g.236111.CDS.1475, kb|g.236111.CDS.1499, kb|g.236111.CDS.1121, kb|g.236111.CDS.789, kb|g.236111.CDS.1502, kb|g.236111.CDS.1124, kb|g.236111.CDS.1500, kb|g.236111.CDS.1122

Subsystem: Histidine metabolism